NT5006 (franciscozorrilla/melanie_screen_GEMs): genome-scale metabolic model of an organism or community that the file does not name
File NT5006.xml in the GitHub repository franciscozorrilla/melanie_screen_GEMs.
Description: This model was built with CarveMe version 1.4.1

The model has 2169 reactions, 1378 metabolites and 735 genes. Metabolites by compartment: cytosol 896, periplasm 249, extracellular space 233.
The model file names no subsystems; reactions are grouped by the subsystem or pathway that their identifiers have in BiGG, VMH, KEGG or MetaCyc, so a group may be only a fragment of its pathway.

Subsystems (reactions, genes):
- Exchange and demand reactions: 232, 0
- Glycerophospholipid metabolism: 199, 13
- Transport, Inner Membrane: 192, 75
- Transport: 153, 130
- Cofactor and Prosthetic Group Biosynthesis: 131, 88
- Cell Envelope Biosynthesis: 121, 42
- Transport, Outer Membrane Porin: 104, 2
- Alternate Carbon Metabolism: 104, 70
- Nucleotide Salvage Pathway: 102, 53
- Transport, extracellular: 46, 22
- Inorganic Ion Transport and Metabolism: 46, 26
- Lipopolysaccharide Biosynthesis / Recycling: 35, 8
- Murein Recycling: 32, 7
- Arginine and proline metabolism: 32, 21
- Membrane Lipid Metabolism: 31, 11
- Methionine Metabolism: 24, 16
- Reactions with no subsystem: 24, 19
- Oxidative Phosphorylation: 23, 13
- Purine and Pyrimidine Biosynthesis: 22, 23
- Tyrosine, Tryptophan, and Phenylalanine Metabolism: 20, 22
- Valine, leucine, and isoleucine metabolism: 19, 12
- Amino acids and related molecules: 18, 5
- Glycolysis / Gluconeogenesis: 18, 32
- Carbohydrates and related molecules: 16, 7
- Cysteine Metabolism: 15, 17
- Threonine and Lysine Metabolism: 15, 19
- Folate Metabolism: 15, 7
- Histidine metabolism: 14, 13
- Fatty acid synthesis: 14, 5
- Pentose phosphate pathway: 14, 19
- Pyruvate metabolism: 13, 14
- Transport, Outer Membrane: 12, 1
- Citric Acid Cycle: 12, 8
- Glycine and Serine Metabolism: 12, 10
- Energy Metabolism: 11, 8
- Amino Acid Metabolism: 10, 6
- Aromatic Compound degradation: 10, 1
- Fatty Acid Metabolism: 10, 0
- Vitamins and Cofactor Biosynthesis: 9, 2
- Membrane Metabolism: 9, 0
- Murein Biosynthesis: 9, 4
- Nitrogen metabolism: 9, 4
- 4 hydroxyphenylacetate catabolism: 8, 1
- Alanine and Aspartate Metabolism: 7, 13
- Glutamate metabolism: 7, 5
- Aromatic Compounds Degradation, Nicotinic acid pathway: 6, 1
- Galactose metabolism: 6, 4
- Sulfur metabolism: 6, 0
- Methylglyoxal Metabolism: 6, 7
- Starch and sucrose metabolism: 6, 7
- Nucleotides and nucleic acids: 6, 2
- Aromatic Compounds Degradation, B Ketoadipate pathway: 5, 1
- Nucleotide Metabolism: 5, 3
- Glycine, serine and threonine metabolism: 5, 1
- Tyrosine metabolism: 4, 0
- Redox Metabolism: 4, 0
- ATP-driven transport: 4, 5
- Pyrimidine metabolism: 4, 3
- Valine, leucine and isoleucine degradation: 4, 1
- Central Metabolism: 4, 2
- Xylan Metabolism: 4, 1
- Aromatic Acid Breakdown: 3, 2
- Propanoate metabolism: 3, 0
- Lysine biosynthesis: 3, 1
- Nucleotides: 3, 1
- Phosphate and sulfur: 3, 0
- Mannan Metabolism: 3, 0
- Glycine, serine, alanine, and threonine metabolism: 3, 2
- Anaplerotic Reactions: 3, 2
- NAD Metabolism: 3, 3
- Coenzymes and prosthetic groups: 3, 1
- 1 2 Propanediol Catabolism: 2, 0
- PHAs Metabolism: 2, 0
- Thiamine metabolism: 2, 1
- TCA cycle: 2, 1
- Starch metabolism: 2, 1
- Butanoate metabolism: 2, 2
- Secondary transporters: 2, 0
- Folate biosynthesis: 2, 0
- Polyprenyl Metabolism: 2, 1
- Fructose and mannose metabolism: 2, 2
- Glucan Metabolism: 2, 2
- Glyoxylate Metabolism: 2, 1
- Calvin cycle/Pentose phosphate pathway: 2, 1
- Nitrite metabolism: 2, 2
- Laminarine Metabolism: 2, 2
- Mannitol Metabolism: 2, 1
- Oxidoreduction of electron transfer metabolites: 2, 1
- Biomass and maintenance functions: 2, 3
- Gluconeogenesis: 2, 1
- Ubiquinone and other terpenoid-quinone biosynthesis: 1, 0
- Aminosugars metabolism: 1, 0
- Alternate Carbon, Butanediol Metabolism: 1, 1
- Pyruvate Met: 1, 0
- IMP Biosynthesis: 1, 1
- Stickland Reaction: 1, 0
- Glycerolipid metabolism: 1, 2
- Phenylalanine, tyrosine and tryptophan biosynthesis: 1, 2
- beta-Alanine metabolism: 1, 0
- Cellulose Metabolism: 1, 0
- Alternate Carbon and Nitrogen source, Amines and Polyamines Metabolism: 1, 0
- Iron uptake and metabolism: 1, 0
- Membrane bioenergetics: 1, 1
- One carbon pool by folate: 1, 0
- Putative Transporters: 1, 0
- Glyoxylate and dicarboxylate metabolism: 1, 0
- Glutathione metabolism: 1, 1
- Citrate cycle (TCA cycle): 1, 1
- Lipids: 1, 4
- Fatty acid elongation: 1, 4
- Anaplerotic Pathway: 1, 0
- Inositol Metabolism: 1, 0
- Nicotinate and nicotinamide metabolism: 1, 1
- Other: 1, 0
- Nitrate Reduction Pathway: 1, 2
- ORN transport: 1, 2
- Glycolysis: 1, 1
- Respiration: 1, 1
- Vitamin B6 metabolism: 1, 1
- Raffinose Metabolism: 1, 2
- Alternate Carbon source: 1, 1
- Carbon fixation: 1, 0
- Pentose and glucuronate interconversions: 1, 0
- Cofactor Metabolism: 1, 0
- Glycogen and sucrose metabolism: 1, 1
- FUM transport: 1, 0
- Lipopolysaccharide biosynthesis: 1, 1
- Cofactor and Prosthetic Group Metabolism: 1, 4
- Nucleotide interconversion: 1, 0
- Tryptophan metabolism: 1, 3
- Aminosugar metabolism: 1, 0
- UREA CYCLE: 1, 0
- Transport, ABC system: 1, 1

Biomass reaction Biomass reaction: 0.000215957 10-Formyltetrahydrofolate + 0.497466 L-Alanine + 0.000215957 S-Adenosyl-L-methionine + 0.286451 L-Arginine + 0.233442 L-Asparagine + 0.233442 L-Aspartate + 52.4155 ATP + 0.00504062 Calcium + 0.00504062 Chloride + 0.000557809 Coenzyme A + 9.68419e-05 Co2+ + 0.129292 CTP + 0.000686609 Cu2+ + 0.0886878 L-Cysteine + 0.0253397 DATP + 0.0261638 DCTP + 0.0261638 DGTP + 0.0253397 DTTP + 0.000215957 Flavin adenine dinucleotide oxidized + 0.00650293 Fe2+ + 0.00756142 Fe3+ + 0.254849 L-Glutamine + 0.254849 L-Glutamate + 0.59329 Glycine + 0.208303 GTP + 47.0666 H2O + 0.0917461 L-Histidine + 0.281354 L-Isoleucine + 0.189029 Potassium + 0.436303 L-Leucine + 0.332324 L-Lysine + 0.148832 L-Methionine + 0.00840103 Magnesium + 0.000215957 5,10-Methylenetetrahydrofolate + 0.000669178 Mn2+ + 9.68419e-05 Menaquinol 8 + 0.00177318 Nicotinamide adenine dinucleotide + 0.000432883 Nicotinamide adenine dinucleotide phosphate + 0.179414 L-Phenylalanine + 0.214074 L-Proline + 0.000215957 Pyridoxal 5'-phosphate + 0.000215957 Riboflavin + 0.208977 L-Serine + 0.004201 Sulfate + 0.000215957 5,6,7,8-Tetrahydrofolate + 0.000215957 Thiamine diphosphate + 0.245675 L-Threonine + 0.0550478 L-Tryptophan + 0.133541 L-Tyrosine + 0.0968419 Undecaprenyl-diphospho-N-acetylmuramoyl-(N-acetylglucosamine)-L-ala-D-glu-meso-2,6-diaminopimeloyl-D-ala-D-ala + 0.139553 UTP + 0.409798 L-Valine + 0.000330231 Zinc => 52.2462 ADP + 52.2462 H+ + 52.242 Phosphate + 0.749462 Diphosphate